One subsystem of AGORA2 Staphylococcus aureus subsp aureus D139, a genome-scale metabolic model of Staphylococcus aureus subsp aureus D139, version 2.01: 7 reactions and 5 genes.

1. geranylgeranyltranstransferase, EC 2.5.1.81
   2-trans,6-trans,10-trans-geranylgeranyl diphosphate(3-) + Isopentenyl diphosphate → all-trans-Pentaprenyl diphosphate + Diphosphate  (cytosol)
   Genes: SATG_RS10440 or SATG_RS10450
   MetaNetX MNXR71442

2. trans-pentaprenyltranstransferase, EC 2.5.1.90
   Isopentenyl diphosphate + all-trans-Pentaprenyl diphosphate → all-trans-Hexaprenyl diphosphate + Diphosphate  (cytosol)
   Genes: SATG_RS10440 or SATG_RS10450
   MetaNetX MNXR74519

3. trans-hexaprenyltranstransferase, EC 2.5.1.30
   all-trans-Hexaprenyl diphosphate + Isopentenyl diphosphate → all-trans-Heptaprenyl diphosphate + Diphosphate  (cytosol)
   Genes: SATG_RS10440 and SATG_RS10450
   MetaNetX MNXR69238

4. all-trans-Heptaprenyltransferase, EC 2.5.1.90
   all-trans-Heptaprenyl diphosphate + Isopentenyl diphosphate → all-trans-Octaprenyl diphosphate + Diphosphate  (cytosol)
   MetaNetX MNXR74518

5. 2-C-methyl-D-erythritol 4-phosphate cytidylyltransferase, EC 2.7.7.60
   2-C-methyl-D-erythritol 4-phosphate + CTP + H+ → 4-(cytidine 5-diphospho)-2-C-methyl-D-erythritol + Diphosphate  (cytosol)
   Genes: SATG_RS04585 or SATG_RS04560
   MetaNetX MNXR69431

6. 4-(cytidine 5-diphospho)-2-C-methyl-D-erythritol kinase, EC 2.7.1.148
   4-(cytidine 5-diphospho)-2-C-methyl-D-erythritol + ATP → 2-phospho-4-(cytidine 5-diphospho)-2-C-methyl-D-erythritol + ADP + H+  (cytosol)
   Genes: SATG_RS05760
   MetaNetX MNXR1102

7. prenyl transferase, EC 2.5.1.30
   Farnesyl diphosphate + 4 Isopentenyl diphosphate → all-trans-Heptaprenyl diphosphate + 4 Diphosphate  (cytosol)

Genes: SATG_RS05760, SATG_RS10440, SATG_RS10450, SATG_RS04585, SATG_RS04560

Subsystem: Terpenoid backbone biosynthesis